Tetrahydrobiopterin metabolism in Staphylococcus aureus M1078
Subsystem of AGORA2 Staphylococcus aureus M1078, a genome-scale metabolic model of Staphylococcus aureus M1078, version 2.01. It holds 3 reactions and 2 genes.

1. 6, 7-Dihydropteridine Reductase (DHPR), EC 1.5.1.34
   6,7-dihydrobiopterin + H+ + NADH → NAD+ + 5,6,7,8-tetrahydrobiopterin  (cytosol)
   Genes: I892_RS13905
   MetaNetX MNXR97436

2. GTP Cyclohydrolase I (GTPCI), EC 3.5.4.16
   GTP + H2O → 7,8-dihydroneopterin 3-triphosphate(4-) + Formate + H+  (cytosol)
   Genes: 1303783.3.49_2.peg
   Rhea 17476; KEGG R00424; MetaNetX MNXR100453

3. NADPH:6, 7-Dihydropteridine Oxidoreductase Ec:1.5.1.34 (r0398)
   6,7-dihydrobiopterin + H+ + NADPH → NADP+ + 5,6,7,8-tetrahydrobiopterin  (cytosol)
   Genes: I892_RS13905
   MetaNetX MNXR105334

Genes: I892_RS13905, 1303783.3.49_2.peg